Oxidative Phosphorylation in Clostridium carboxidivorans P7
Subsystem of KBase model GCF_001038625.1, a genome-scale metabolic model of Clostridium carboxidivorans P7. It holds 15 reactions and 17 genes.
The model file names no subsystems; reactions are grouped by the subsystem or pathway that their identifiers have in BiGG, VMH, KEGG or MetaCyc, so a group may be only a fragment of its pathway.

1. hydrogenase (ubiquinone-8: 2 protons), EC 1.18.99.1
   2 H+ [cytosol] + H2 [cytosol] + Ubiquinone-8 [cytosol] → 2 H+ [extracellular space] + Ubiquinol-8 [cytosol]
   Genes: Ccar_RS06735 and Ccar_RS06740

2. succinate dehyrdogenase
   FADH2 + Ubiquinone-8 → FAD + H+ + Ubiquinol-8  (cytosol)
   Genes: Ccar_RS05905 and Ccar_RS05915

3. lactate oxidation, EC 1.1.2.3
   L-Lactate + Ubiquinone-8 → Pyruvate + Ubiquinol-8  (cytosol)
   Genes: Ccar_RS25765 and Ccar_RS08935

4. formate dehydrogenase (quinone-8: 2 protons), EC 1.2.2.1
   Formate [cytosol] + 3 H+ [cytosol] + Ubiquinone-8 [cytosol] → CO2 [cytosol] + 2 H+ [extracellular space] + Ubiquinol-8 [cytosol]
   Genes: Ccar_RS16075 and Ccar_RS16080 and Ccar_RS01740

5. Nitrate reductase (Ubiquinol-8), EC 1.7.99.4
   2 H+ [cytosol] + Nitrate [cytosol] + Ubiquinol-8 [cytosol] → H2O [cytosol] + 2 H+ [extracellular space] + Nitrite [cytosol] + Ubiquinone-8 [cytosol]
   Genes: Ccar_RS01020 or (Ccar_RS09670 and Ccar_RS10555)

6. Nitrate reductase (Menaquinol-8)
   2 H+ [cytosol] + Nitrate [cytosol] + Menaquinol 8 [cytosol] ⇌ H2O [cytosol] + 2 H+ [extracellular space] + Nitrite [cytosol] + Menaquinone 8 [cytosol]
   Genes: Ccar_RS01020

7. Trimethylamine N-oxide reductase (menaquinol 8)
   H+ + (CH3)3NO + Menaquinol 8 ⇌ H2O + (CH3)3N + Menaquinone 8  (cytosol)
   Genes: Ccar_RS14380 and Ccar_RS14375

8. Trimethylamine N-oxide reductase (demethylmenaquinol 8)
   H+ + (CH3)3NO + 2-Demethylmenaquinol 8 ⇌ H2O + (CH3)3N + 2-Demethylmenaquinone 8  (cytosol)
   Genes: Ccar_RS14375 and Ccar_RS14380

9. quinone reductase, EC 1.6.5.2, 1.6.5.3
   NADH + H+ + 2-Demethylmenaquinone 8 → NAD + 2-Demethylmenaquinol 8  (cytosol)
   Genes: Ccar_RS11240 and Ccar_RS05455

10. NADH dehydrogenase (demethylmenaquinone-8 & 2.8 protons), EC 1.6.5.3
   NADH [cytosol] + 3.8 H+ [cytosol] + 2-Demethylmenaquinone 8 [cytosol] ⇌ NAD [cytosol] + 2.8 H+ [extracellular space] + 2-Demethylmenaquinol 8 [cytosol]
   Genes: Ccar_RS23990

11. Dimethyl sulfoxide reductase (Demethylmenaquinol 8)
   DMSO + 2-Demethylmenaquinol 8 ⇌ H2O + Methyl sulfide + 2-Demethylmenaquinone 8  (cytosol)
   Genes: Ccar_RS14375 and Ccar_RS14380

12. Dimethyl sulfoxide reductase (Menaquinol 8)
   DMSO + Menaquinol 8 ⇌ H2O + Methyl sulfide + Menaquinone 8  (cytosol)
   Genes: Ccar_RS14375 and Ccar_RS14380

13. NADH dehydrogenase (menaquinone-8 & 0 protons), EC 1.6.5.3
   NADH + H+ + Menaquinone 8 → NAD + Menaquinol 8  (cytosol)
   Genes: Ccar_RS11240 and Ccar_RS05455

14. NADH dehydrogenase (menaquinone-8 & 2 protons), EC 1.6.5.3
   NADH [cytosol] + 3 H+ [cytosol] + Menaquinone 8 [cytosol] → NAD [cytosol] + 2 H+ [extracellular space] + Menaquinol 8 [cytosol]
   Genes: Ccar_RS23990

15. L-Lactate dehydrogenase (menaquinone), EC 1.1.2.3
   L-Lactate + Menaquinone 8 → Pyruvate + Menaquinol 8  (cytosol)
   Genes: Ccar_RS25765 and Ccar_RS08935